Pathway: Nitrogen cycle - Flavobacterium sp. SLB02
KEGG pathway flz01310
Organism: Flavobacterium sp. SLB02 (Prokaryotes > Bacteria > Bacteroidota > Flavobacterium)
Genes are placed on KEGG's reference pathway by orthology. The organism may not use every step.
Only part of this genome's gene assignments is listed here.
Class: Pathway map

This map is essentially the same as map00910 Nitrogen metabolism, but an emphasis here is how chemical compounds are transformed as a biogeochemical cycle and how different microorganisms are involved in specific transformation processes represented by KEGG module M numbers. They include: nitrogen fixation of converting atmospheric nitrogen to ammonia by diazotrophs, such as Rhizobium and Klebsiella, nitrification or oxidation of ammonia to nitrite and nitrate by denitrifying bacteria, such as Nitrosospira, denitrification or reduction of nitrate ultimately to molecular nitrogen by denitrifying bacteria, such as Pseudomonas, dissimilatory nitrate reduction from nitrate to ammonia by many bacteria including Enterobacteria, and annamox or anaerobic ammonium oxidation for conversion of nitrite and ammonium ion directly to molecular nitrogen by certain Planctomycetota. In the nitrogen cycle, eukaryotes are involved only in the energy-consuming assimilatory nitrate reduction. More details of organism groups responsible for each transformation step can be viewed from Taxonomy mapping.

Reactions
  Nitrite => Ammonia. Ammonia + 3 NAD+ + 2 H2O <=> Nitrite + 3 NADH + 3 H+ (R00787, EC 1.7.1.15). Catalysed by nitrite reductase (NADH) large subunit: nirB (GIY83_02695); nitrite reductase (NADH) small subunit: nirD (GIY83_02690).
